# Cell cycle - Caulobacter - Caulobacter sp. ErkDOM-YI
KEGG pathway caue04112
Organism: Caulobacter sp. ErkDOM-YI (Prokaryotes > Bacteria > Alphaproteobacteria > Caulobacter)
Derived from the reference map by orthology, which does not show that the pathway is active here.
Only part of this genome's gene assignments is listed here.
Class: Cellular Processes > Cell growth and death

## Genes
* ftsZ (ACN2C6_11730): cell division protein FtsZ [K03531]
* ftsA (ACN2C6_11735): cell division protein FtsA [K03590]
* cpdR (ACN2C6_13630): two-component system, cell cycle response regulator CpdR [K13589]
